One subsystem of 69713.4 (emmamglass/ProbioticsAndWomensHealth), a genome-scale metabolic model of Treponema socranskii subsp. buccale: 8 reactions and 7 genes.
The model file names no subsystems; reactions are grouped by the subsystem or pathway that their identifiers have in BiGG, VMH, KEGG or MetaCyc, so a group may be only a fragment of its pathway.
Gene identifiers with a prefix, such as lyj:FKV23_08795, appear to be sequence matches in KEGG and can belong to other species.

- KDO + CTP -> CMP-KDO + PPi + H+ in the cytosol. CTP:3-deoxy-D-manno-octulosonate cytidylyltransferase (EC 2.7.7.38), encoded by lyj:FKV23_08795.
- UDP-2,3-bis(3-hydroxytetradecanoyl)glucosamine + Lipid X <-> Lipid A disaccharide + UDP in the cytosol. Udp-2,3-Bis(3-Hydroxytetradecanoyl)Glucosamine:2,3-Bis-(3-Hydroxytetradecanoyl)-Alpha-D-Glucosaminyl-1-Phosphate 2,3-Bis(3-Hydroxytetradecanoyl)-Glucosaminyltransferase (EC 2.4.1.182), encoded by bacc:BRDCF_p905.
- ATP + Lipid A disaccharide <-> Lipid IV(A) + ADP + H+ in the cytosol. Lipid-A 4'-Kinase (EC 2.7.1.130), encoded by paeu:BN889_03330.
- kdo2-lipid iva + Dodecanoyl-ACP <-> Lauroyl-KDO2-lipid IV(A) + ACP in the cytosol. LAUROYLACYLTRAN-RXN (EC 2.3.1.-, 2.3.1.241), encoded by glo:Glov_2207.
- kdo2-lipid a + ACP <-> Lauroyl-KDO2-lipid IV(A) + Myristoyl-ACP in the cytosol. Endotoxin Synthesis (myristoyl transferase) (EC 2.3.1.-), encoded by btrh:F543_17070.
- Sedoheptulose7-phosphate <-> D-Glycero-D-manno-heptose7-phosphate in the cytosol. sedoheptulose 7-phosphate isomerase (EC 5.3.1.28), encoded by bprs:CK3_10570.
- Sedoheptulose7-phosphate <-> (5R)-5-[(1R)-1-hydroxy-2-(phosphonatooxy)ethyl]-alpha-D-lyxopyranose in the cytosol. D-glycero-alpha-D-manno-heptose 7-phosphate aldose-ketose-isomerase (EC 5.3.1.28), encoded by bprs:CK3_10570.
- (5R)-5-[(1R)-1-hydroxy-2-(phosphonatooxy)ethyl]-alpha-D-lyxopyranose + ATP <-> (5R)-5-[(1R)-1-hydroxy-2-(phosphonatooxy)ethyl]-1-O-phosphonato-alpha-D-lyxopyranose + ADP + H+ in the cytosol. ATP:D-glycero-alpha-D-manno-heptose 7-phosphate 1-phosphotransferase (EC 2.7.1.168), encoded by bprs:CK3_00760.

Genes: bprs:CK3_00760, lyj:FKV23_08795, bacc:BRDCF_p905, glo:Glov_2207, bprs:CK3_10570, paeu:BN889_03330, btrh:F543_17070

Subsystem: Lipopolysaccharide biosynthesis